A KEGG organism pathway
Organism: Desulfomonile tiedjei (Prokaryotes > Bacteria > Thermodesulfobacteriota > Desulfomonile) (part 1 of 2)
Derived from the reference map by orthology, which does not show that the pathway is active here.

Reaction sequence 1
Step 1: L-Glutamyl-tRNA(Glu) => (S)-4-Amino-5-oxopentanoate. L-Glutamyl-tRNA(Glu) + NADPH + H+ <=> (S)-4-Amino-5-oxopentanoate + tRNA(Glu) + NADP+ (R04109, EC 1.2.1.70). Catalysed by glutamyl-tRNA reductase: Desti_2596.
Step 2: (S)-4-Amino-5-oxopentanoate => 5-Aminolevulinate. 5-Aminolevulinate <=> (S)-4-Amino-5-oxopentanoate (R02272, EC 5.4.3.8). Catalysed by glutamate-1-semialdehyde 2,1-aminomutase: Desti_3747.
Step 3: 5-Aminolevulinate => Porphobilinogen. 2 5-Aminolevulinate <=> Porphobilinogen + 2 H2O (R00036, EC 4.2.1.24). Catalysed by porphobilinogen synthase: Desti_0802, Desti_2957.
Step 4: Porphobilinogen => Hydroxymethylbilane. 4 Porphobilinogen + H2O <=> Hydroxymethylbilane + 4 Ammonia (R00084, EC 2.5.1.61). Catalysed by hydroxymethylbilane synthase: Desti_2597.
Step 5: Hydroxymethylbilane => Uroporphyrinogen III. Hydroxymethylbilane <=> Uroporphyrinogen III + H2O (R03165, EC 4.2.1.75). Catalysed by uroporphyrinogen III methyltransferase / synthase: Desti_2598.
Step 6: Uroporphyrinogen III => Precorrin 2. 2 S-Adenosyl-L-methionine + Uroporphyrinogen III <=> 2 S-Adenosyl-L-homocysteine + Precorrin 2 (R03194, EC 2.1.1.107). Catalysed by uroporphyrinogen III methyltransferase / synthase: Desti_2598.
Step 7: Precorrin 2 => Sirohydrochlorin. Precorrin 2 + NAD+ <=> Sirohydrochlorin + NADH + H+ (R03947, EC 1.3.1.76). Catalysed by precorrin-2 dehydrogenase: Desti_2594.
Step 8: Sirohydrochlorin => Siroheme. Siroheme + 2 H+ <=> Fe2+ + Sirohydrochlorin (R02864, EC 4.99.1.4). Catalysed by sirohydrochlorin ferrochelatase: Desti_5595.

Reaction sequence 2
Step 1: UMP <=> UDP. ATP + UMP <=> ADP + UDP (R00158, EC 2.7.4.22). Catalysed by uridylate kinase: Desti_3974.
Step 2: UDP <=> UTP. ATP + UDP <=> ADP + UTP (R00156, EC 2.7.4.6). Catalysed by nucleoside-diphosphate kinase: Desti_1125.
Step 3: UTP => CTP. ATP + UTP + Ammonia <=> ADP + Orthophosphate + CTP (R00571, EC 6.3.4.2). Catalysed by CTP synthase: Desti_5530. Alternatively: ATP + UTP + L-Glutamine + H2O <=> ADP + Orthophosphate + CTP + L-Glutamate (R00573, EC 6.3.4.2). Catalysed by CTP synthase: Desti_5530.
Step 4: CTP <=> CDP. ATP + CDP <=> ADP + CTP (R00570, EC 2.7.4.6). Catalysed by nucleoside-diphosphate kinase: Desti_1125.

Reaction sequence 3
Step 1: L-Valine <=> 3-Methyl-2-oxobutanoic acid. L-Valine + 2-Oxoglutarate <=> 3-Methyl-2-oxobutanoic acid + L-Glutamate (R01214, EC 2.6.1.42). Catalysed by branched-chain amino acid aminotransferase: Desti_0558, Desti_3054.
Step 2: 3-Methyl-2-oxobutanoic acid => 2-Dehydropantoate. 5,10-Methylenetetrahydrofolate + 3-Methyl-2-oxobutanoic acid + H2O <=> Tetrahydrofolate + 2-Dehydropantoate (R01226, EC 2.1.2.11). Catalysed by 3-methyl-2-oxobutanoate hydroxymethyltransferase: Desti_4054.
Step 3: 2-Dehydropantoate => (R)-Pantoate. (R)-Pantoate + NADP+ <=> 2-Dehydropantoate + NADPH + H+ (R02472, EC 1.1.1.169). Catalysed by 2-dehydropantoate 2-reductase: Desti_4055, Desti_4666, Desti_4716.
Step 4: New starting compound: L-Aspartate => beta-Alanine. L-Aspartate <=> beta-Alanine + CO2 (R00489, EC 4.1.1.11). Catalysed by aspartate 1-decarboxylase: Desti_1453; tyrosine decarboxylase / aspartate 1-decarboxylase: Desti_1056.
Step 5: (R)-Pantoate + beta-Alanine => Pantothenate. ATP + (R)-Pantoate + beta-Alanine <=> AMP + Diphosphate + Pantothenate (R02473, EC 6.3.2.1). Catalysed by pantoate--beta-alanine ligase: Desti_1454.

Reaction sequence 4
Step 1: Pantothenate => D-4'-Phosphopantothenate. ATP + Pantothenate <=> ADP + D-4'-Phosphopantothenate (R03018, EC 2.7.1.33). Catalysed by type III pantothenate kinase: Desti_2765.
Step 2: D-4'-Phosphopantothenate => (R)-4'-Phosphopantothenoyl-L-cysteine. CTP + D-4'-Phosphopantothenate + L-Cysteine <=> CMP + Diphosphate + (R)-4'-Phosphopantothenoyl-L-cysteine (R04231, EC 6.3.2.5). Catalysed by phosphopantothenoylcysteine decarboxylase / phosphopantothenate---cysteine ligase: Desti_4375.
Step 3: (R)-4'-Phosphopantothenoyl-L-cysteine => Pantetheine 4'-phosphate. (R)-4'-Phosphopantothenoyl-L-cysteine <=> Pantetheine 4'-phosphate + CO2 (R03269, EC 4.1.1.36). Catalysed by phosphopantothenoylcysteine decarboxylase / phosphopantothenate---cysteine ligase: Desti_4375.
Step 4: Pantetheine 4'-phosphate => Dephospho-CoA. ATP + Pantetheine 4'-phosphate <=> Diphosphate + Dephospho-CoA (R03035, EC 2.7.7.3). Catalysed by pantetheine-phosphate adenylyltransferase: Desti_3629.
Step 5: Dephospho-CoA => CoA. ATP + Dephospho-CoA <=> ADP + CoA (R00130, EC 2.7.1.24). Catalysed by dephospho-CoA kinase: Desti_2528.

Reaction sequence 5
Step 1: Pimeloyl-[acyl-carrier protein] => 8-Amino-7-oxononanoate. Pimeloyl-[acyl-carrier protein] + L-Alanine <=> 8-Amino-7-oxononanoate + Acyl-carrier protein + CO2 (R10124, EC 2.3.1.47). Catalysed by 8-amino-7-oxononanoate synthase: Desti_3171, Desti_4640.
Step 2: New starting compound: Pimeloyl-CoA => 8-Amino-7-oxononanoate. Pimeloyl-CoA + L-Alanine <=> 8-Amino-7-oxononanoate + CoA + CO2 (R03210, EC 2.3.1.47). Catalysed by 8-amino-7-oxononanoate synthase: Desti_3171, Desti_4640.
Step 3: 8-Amino-7-oxononanoate => 7,8-Diaminononanoate. S-Adenosyl-L-methionine + 8-Amino-7-oxononanoate <=> S-Adenosyl-4-methylthio-2-oxobutanoate + 7,8-Diaminononanoate (R03231, EC 2.6.1.62). Catalysed by adenosylmethionine---8-amino-7-oxononanoate aminotransferase: Desti_3650.
Step 4: 7,8-Diaminononanoate => Dethiobiotin. ATP + 7,8-Diaminononanoate + CO2 <=> ADP + Orthophosphate + Dethiobiotin (R03182, EC 6.3.3.3). Catalysed by dethiobiotin synthetase: Desti_4104.
Step 5: Dethiobiotin => Biotin. Dethiobiotin + Sulfur donor + 2 S-Adenosyl-L-methionine + 2 e- + 2 H+ <=> Biotin + 2 L-Methionine + 2 5'-Deoxyadenosine (R01078, EC 2.8.1.6). Catalysed by biotin synthase: Desti_1185, Desti_5155.

Reaction sequence 6
Step 1: IMP => N6-(1,2-Dicarboxyethyl)-AMP. GTP + IMP + L-Aspartate <=> GDP + Orthophosphate + N6-(1,2-Dicarboxyethyl)-AMP (R01135, EC 6.3.4.4). Catalysed by adenylosuccinate synthase: Desti_3346.
Step 2: N6-(1,2-Dicarboxyethyl)-AMP => AMP. N6-(1,2-Dicarboxyethyl)-AMP <=> Fumarate + AMP (R01083, EC 4.3.2.2). Catalysed by adenylosuccinate lyase: Desti_1449.
Step 3: AMP => ADP. ATP + AMP <=> 2 ADP (R00127, EC 2.7.4.3). Catalysed by adenylate kinase: Desti_5283.
Step 4: ADP => ATP. ATP + NDP <=> ADP + Nucleoside triphosphate (R00331, EC 2.7.4.6). Catalysed by nucleoside-diphosphate kinase: Desti_1125.

Reaction sequence 7
Step 1: Tetrahydrofolate => 5,10-Methylenetetrahydrofolate. 5,10-Methylenetetrahydrofolate + Glycine + H2O <=> Tetrahydrofolate + L-Serine (R00945, EC 2.1.2.1). Catalysed by glycine hydroxymethyltransferase: Desti_1040.
Step 2: 5,10-Methylenetetrahydrofolate <=> 5,10-Methenyltetrahydrofolate. 5,10-Methylenetetrahydrofolate + NADP+ <=> 5,10-Methenyltetrahydrofolate + NADPH (R01220, EC 1.5.1.5). Catalysed by methylenetetrahydrofolate dehydrogenase (NADP+) / methenyltetrahydrofolate cyclohydrolase: Desti_2379.
Step 3: 5,10-Methenyltetrahydrofolate <=> 10-Formyltetrahydrofolate. 5,10-Methenyltetrahydrofolate + H2O <=> 10-Formyltetrahydrofolate + H+ (R01655, EC 3.5.4.9). Catalysed by methylenetetrahydrofolate dehydrogenase (NADP+) / methenyltetrahydrofolate cyclohydrolase: Desti_2379.
Step 4: 10-Formyltetrahydrofolate => Tetrahydrofolate. Tetrahydrofolate + Formate + ATP <=> ADP + Orthophosphate + 10-Formyltetrahydrofolate (R00943, EC 6.3.4.3). Catalysed by formate--tetrahydrofolate ligase: Desti_2763.

Reaction sequence 8
Step 1: Siroheme => 12,18-Didecarboxysiroheme. Siroheme <=> 12,18-Didecarboxysiroheme + 2 CO2 (R12000, EC 4.1.1.111). Catalysed by siroheme decarboxylase: Desti_3601, Desti_3748.
Step 2: 12,18-Didecarboxysiroheme <=> Fe-coproporphyrin III (R12001). Catalysed by Fe-coproporphyrin III synthase: Desti_2579.
Step 3: Fe-coproporphyrin III => Heme. Fe-coproporphyrin III + 2 S-Adenosyl-L-methionine <=> Heme + 2 CO2 + 2 5'-Deoxyadenosine + 2 L-Methionine (R12002, EC 1.3.98.6). Catalysed by AdoMet-dependent heme synthase: Desti_2956.

Reaction sequence 9 (genes listed for only part of it)
Step 1: Octanoyl-[acp] => [Lipoyl-carrier protein E2]-N6-octanoyl-L-lysine. Reaction R12427. No gene is listed for this step.
Step 2: [Lipoyl-carrier protein E2]-N6-octanoyl-L-lysine => Enzyme N6-(dihydrolipoyl)lysine. [Lipoyl-carrier protein E2]-N6-octanoyl-L-lysine + [Fe-S] cluster scaffold protein carrying a [4Fe-4S]2+ cluster + 2 S-Adenosyl-L-methionine + 2 Reduced [2Fe-2S] ferredoxin + 8 H+ <=> Enzyme N6-(dihydrolipoyl)lysine + [Fe-S] cluster scaffold protein + 2 Hydrogen sulfide + 4 Fe2+ + 2 L-Methionine + 2 5'-Deoxyadenosine + 2 Oxidized [2Fe-2S] ferredoxin (R12423, EC 2.8.1.8). Catalysed by lipoyl synthase: Desti_0754, Desti_4149.
Step 3: From the substrate of step 1: Octanoyl-[acp] => [Glycine cleavage system H]-N6-octanoyl-L-lysine. Reaction R12428. No gene is listed for this step.
Step 4: [Glycine cleavage system H]-N6-octanoyl-L-lysine => Dihydrolipoylprotein. [Glycine cleavage system H]-N6-octanoyl-L-lysine + [Fe-S] cluster scaffold protein carrying a [4Fe-4S]2+ cluster + 2 S-Adenosyl-L-methionine + 2 Reduced [2Fe-2S] ferredoxin + 8 H+ <=> Dihydrolipoylprotein + [Fe-S] cluster scaffold protein + 2 Hydrogen sulfide + 4 Fe2+ + 2 L-Methionine + 2 5'-Deoxyadenosine + 2 Oxidized [2Fe-2S] ferredoxin (R12424, EC 2.8.1.8). Catalysed by lipoyl synthase: Desti_0754, Desti_4149.

Reaction sequence 10 (genes listed for only part of it)
Step 1: Uroporphyrinogen III => Precorrin 2. Reaction R03194 (Desti_2598), as in step 6 of reaction sequence 1.
Step 2: Precorrin 2 => Sirohydrochlorin. Reaction R03947 (Desti_2594), as in step 7 of reaction sequence 1.
Step 3: Sirohydrochlorin => Cobalt-sirohydrochlorin. Reaction R05807. No gene is listed for this step.
Step 4: Cobalt-sirohydrochlorin => Cobalt-factor III. Cobalt-sirohydrochlorin + S-Adenosyl-L-methionine <=> Cobalt-factor III + S-Adenosyl-L-homocysteine (R05808, EC 2.1.1.151). Catalysed by precorrin-2/cobalt-factor-2 C20-methyltransferase: Desti_5602.
Step 5: Cobalt-factor III => Cobalt-precorrin 4. S-Adenosyl-L-methionine + Cobalt-factor III + Reduced acceptor <=> S-Adenosyl-L-homocysteine + Cobalt-precorrin 4 + Acceptor (R11580, EC 2.1.1.272). Catalysed by precorrin-3B C17-methyltransferase / cobalt-factor III methyltransferase: Desti_5605.
Step 6: Cobalt-precorrin 4 => Cobalt-precorrin 5A. Cobalt-precorrin 4 + S-Adenosyl-L-methionine <=> Cobalt-precorrin 5A + S-Adenosyl-L-homocysteine (R05810, EC 2.1.1.271). Catalysed by precorrin-4/cobalt-precorrin-4 C11-methyltransferase: Desti_5603.
Step 7: Cobalt-precorrin 5A => Cobalt-precorrin 5B. Cobalt-precorrin 5A + H2O <=> Cobalt-precorrin 5B + Acetaldehyde (R07772, EC 3.7.1.12). Catalysed by cobalt-precorrin 5A hydrolase: Desti_5604.
Step 8: Cobalt-precorrin 5B => Cobalt-precorrin 6. Cobalt-precorrin 5B + S-Adenosyl-L-methionine <=> Cobalt-precorrin 6 + S-Adenosyl-L-homocysteine (R07773, EC 2.1.1.195). Catalysed by cobalt-precorrin-5B (C1)-methyltransferase: Desti_5600.
Step 9: Cobalt-precorrin 6 => Cobalt-dihydro-precorrin 6. Cobalt-precorrin 6 + NADH + H+ <=> Cobalt-dihydro-precorrin 6 + NAD+ (R05812, EC 1.3.1.106). Catalysed by precorrin-6A/cobalt-precorrin-6A reductase: Desti_5606.
Step 10: Cobalt-dihydro-precorrin 6 => Cobalt-precorrin 7. Reaction R07774. No gene is listed for this step.
Step 11: Cobalt-precorrin 7 => Cobalt-precorrin 8. Reaction R07775. No gene is listed for this step.
Step 12: Cobalt-precorrin 8 <=> Cobyrinate (R05814, EC 5.4.99.60). Catalysed by precorrin-8X/cobalt-precorrin-8 methylmutase: Desti_5594.
Step 13: Cobyrinate => Cob(II)yrinate a,c diamide. Cobyrinate + 2 L-Glutamine + 2 ATP + 2 H2O <=> Cob(II)yrinate a,c diamide + 2 L-Glutamate + 2 ADP + 2 Orthophosphate (R05815, EC 6.3.5.11). Catalysed by cobyrinic acid a,c-diamide synthase: Desti_1558, Desti_1640, Desti_5593.

Reaction sequence 11 (genes listed for only part of it)
Step 1: Cob(II)yrinate a,c diamide => Adenosyl cobyrinate a,c diamide. 2 ATP + 2 Cob(II)yrinate a,c diamide + [Reduced NADPH---hemoprotein reductase] <=> 2 Triphosphate + 2 Adenosyl cobyrinate a,c diamide + [Oxidized NADPH---hemoprotein reductase] (R12184, EC 2.5.1.17). Catalysed by cob(I)alamin adenosyltransferase: Desti_0881, Desti_0896, Desti_1295, Desti_2278, Desti_2371, Desti_3356.
Step 2: Adenosyl cobyrinate a,c diamide => Adenosyl cobyrinate hexaamide. Adenosyl cobyrinate a,c diamide + 4 L-Glutamine + 4 ATP + 4 H2O <=> Adenosyl cobyrinate hexaamide + 4 L-Glutamate + 4 Orthophosphate + 4 ADP (R05225, EC 6.3.5.10). Catalysed by adenosylcobyric acid synthase: Desti_5591.
Step 3: Adenosyl cobyrinate hexaamide => Adenosyl cobinamide. ATP + Adenosyl cobyrinate hexaamide + (R)-1-Aminopropan-2-ol <=> ADP + Orthophosphate + Adenosyl cobinamide (R07302, EC 6.3.1.10). Catalysed by adenosylcobinamide-phosphate synthase: Desti_5592.
Step 4: Adenosyl cobinamide => Adenosyl cobinamide phosphate. Adenosyl cobinamide + ATP <=> Adenosyl cobinamide phosphate + ADP (R05221, EC 2.7.1.156). Catalysed by adenosylcobinamide kinase / adenosylcobinamide-phosphate guanylyltransferase: Desti_5589. Alternatively: Adenosyl cobinamide + GTP <=> Adenosyl cobinamide phosphate + GDP (R06558, EC 2.7.1.156). Catalysed by adenosylcobinamide kinase / adenosylcobinamide-phosphate guanylyltransferase: Desti_5589.
- Alternative to steps 3-4: Adenosyl cobyrinate hexaamide => Adenosyl cobinamide phosphate. Adenosyl cobyrinate hexaamide + D-1-Aminopropan-2-ol O-phosphate + ATP <=> Adenosyl cobinamide phosphate + ADP + Orthophosphate (R06529, EC 6.3.1.10). Catalysed by adenosylcobinamide-phosphate synthase: Desti_5592.
Step 5: Adenosyl cobinamide phosphate => Adenosine-GDP-cobinamide. Adenosyl cobinamide phosphate + GTP <=> Adenosine-GDP-cobinamide + Diphosphate (R05222, EC 2.7.7.62). Catalysed by adenosylcobinamide kinase / adenosylcobinamide-phosphate guanylyltransferase: Desti_5589.
Step 6: New starting compound: Dimethylbenzimidazole => N1-(5-Phospho-alpha-D-ribosyl)-5,6-dimethylbenzimidazole. Nicotinate D-ribonucleotide + Dimethylbenzimidazole <=> Nicotinate + N1-(5-Phospho-alpha-D-ribosyl)-5,6-dimethylbenzimidazole + H+ (R04148, EC 2.4.2.21). Catalysed by nicotinate-nucleotide--dimethylbenzimidazole phosphoribosyltransferase: Desti_5590.
Step 7: N1-(5-Phospho-alpha-D-ribosyl)-5,6-dimethylbenzimidazole => alpha-Ribazole. Reaction R04594. No gene is listed for this step.
Step 8: Adenosine-GDP-cobinamide + alpha-Ribazole => Cobamide coenzyme. Cobamide coenzyme + GMP <=> Adenosine-GDP-cobinamide + alpha-Ribazole (R05223, EC 2.7.8.26). Catalysed by adenosylcobinamide-GDP ribazoletransferase: Desti_2736.

Reaction sequence 12 (genes listed for only part of it)
Step 1: GTP => 2,5-Diamino-6-(5-phospho-D-ribosylamino)pyrimidin-4(3H)-one. GTP + 4 H2O <=> Formate + 2,5-Diamino-6-(5-phospho-D-ribosylamino)pyrimidin-4(3H)-one + 2 Orthophosphate (R00425, EC 3.5.4.25). Catalysed by 3,4-dihydroxy 2-butanone 4-phosphate synthase / GTP cyclohydrolase II: Desti_3874.
Step 2: 2,5-Diamino-6-(5-phospho-D-ribosylamino)pyrimidin-4(3H)-one => 5-Amino-6-(5'-phosphoribosylamino)uracil. 2,5-Diamino-6-(5-phospho-D-ribosylamino)pyrimidin-4(3H)-one + H2O <=> 5-Amino-6-(5'-phosphoribosylamino)uracil + Ammonia (R03459, EC 3.5.4.26). Catalysed by diaminohydroxyphosphoribosylaminopyrimidine deaminase / 5-amino-6-(5-phosphoribosylamino)uracil reductase: Desti_1156.
Step 3: 5-Amino-6-(5'-phosphoribosylamino)uracil => 5-Amino-6-(5'-phospho-D-ribitylamino)uracil. 5-Amino-6-(5'-phospho-D-ribitylamino)uracil + NADP+ <=> 5-Amino-6-(5'-phosphoribosylamino)uracil + NADPH + H+ (R03458, EC 1.1.1.193). Catalysed by diaminohydroxyphosphoribosylaminopyrimidine deaminase / 5-amino-6-(5-phosphoribosylamino)uracil reductase: Desti_1156.
Step 4: 5-Amino-6-(5'-phospho-D-ribitylamino)uracil => 5-Amino-6-(1-D-ribitylamino)uracil. Reaction R07280. No gene is listed for this step.
Step 5: New starting compound: D-Ribulose 5-phosphate => L-3,4-Dihydroxybutan-2-one 4-phosphate. D-Ribulose 5-phosphate <=> L-3,4-Dihydroxybutan-2-one 4-phosphate + Formate (R07281, EC 4.1.99.12). Catalysed by 3,4-dihydroxy 2-butanone 4-phosphate synthase / GTP cyclohydrolase II: Desti_3874.
Step 6: 5-Amino-6-(1-D-ribitylamino)uracil + L-3,4-Dihydroxybutan-2-one 4-phosphate => 6,7-Dimethyl-8-(D-ribityl)lumazine. 5-Amino-6-(1-D-ribitylamino)uracil + L-3,4-Dihydroxybutan-2-one 4-phosphate <=> 6,7-Dimethyl-8-(D-ribityl)lumazine + 2 H2O + Orthophosphate (R04457, EC 2.5.1.78). Catalysed by 6,7-dimethyl-8-ribityllumazine synthase: Desti_3875.
Step 7: 6,7-Dimethyl-8-(D-ribityl)lumazine => Riboflavin. 2 6,7-Dimethyl-8-(D-ribityl)lumazine <=> Riboflavin + 5-Amino-6-(1-D-ribitylamino)uracil (R00066, EC 2.5.1.9). Catalysed by riboflavin synthase: Desti_3873.
Step 8: Riboflavin => FMN. ATP + Riboflavin <=> ADP + FMN (R00549, EC 2.7.1.26). Catalysed by riboflavin kinase / FMN adenylyltransferase: Desti_4013.
Step 9: FMN => FAD. ATP + FMN <=> Diphosphate + FAD (R00161, EC 2.7.7.2). Catalysed by riboflavin kinase / FMN adenylyltransferase: Desti_4013.

Reaction sequence 13 (genes listed for only part of it)
Step 1: L-Glutamate => L-Glutamyl-tRNA(Glu). tRNA(Glu) + L-Glutamate + ATP <=> L-Glutamyl-tRNA(Glu) + Diphosphate + AMP (R05578, EC 6.1.1.17). Catalysed by glutamyl-tRNA synthetase: Desti_4874.
Step 2: L-Glutamyl-tRNA(Glu) => (S)-4-Amino-5-oxopentanoate. Reaction R04109 (Desti_2596), as in step 1 of reaction sequence 1.
Step 3: (S)-4-Amino-5-oxopentanoate => 5-Aminolevulinate. Reaction R02272 (Desti_3747), as in step 2 of reaction sequence 1.
Step 4: 5-Aminolevulinate => Porphobilinogen. Reaction R00036 (Desti_0802, Desti_2957), as in step 3 of reaction sequence 1.
Step 5: Porphobilinogen => Hydroxymethylbilane. Reaction R00084 (Desti_2597), as in step 4 of reaction sequence 1.
Step 6: Hydroxymethylbilane => Uroporphyrinogen III. Reaction R03165 (Desti_2598), as in step 5 of reaction sequence 1.
Step 7: Uroporphyrinogen III => Coproporphyrinogen III. Uroporphyrinogen III <=> Coproporphyrinogen III + 4 CO2 (R03197, EC 4.1.1.37). Catalysed by uroporphyrinogen decarboxylase: Desti_0890, Desti_2633.
Step 8: Coproporphyrinogen III => Protoporphyrinogen IX. Reaction R03220 or R06895. No gene is listed for this step.
Step 9: Protoporphyrinogen IX => Protoporphyrin. Protoporphyrinogen IX + 3 Oxygen <=> Protoporphyrin + 3 Hydrogen peroxide (R03222, EC 1.3.3.4). Catalysed by protoporphyrinogen/coproporphyrinogen III oxidase: Desti_3991.
Step 10: Protoporphyrin => Heme. Reaction R00310. No gene is listed for this step.

Reaction sequence 14 (genes listed for only part of it)
Step 1: Uroporphyrinogen III => Precorrin 2. Reaction R03194 (Desti_2598), as in step 6 of reaction sequence 1.
Step 2: Precorrin 2 => Precorrin 3A. S-Adenosyl-L-methionine + Precorrin 2 <=> S-Adenosyl-L-homocysteine + Precorrin 3A + H+ (R03948, EC 2.1.1.130). Catalysed by precorrin-2/cobalt-factor-2 C20-methyltransferase: Desti_5602.
Step 3: Precorrin 3A => Precorrin 3B. Reaction R05217. No gene is listed for this step.
Step 4: Precorrin 3B => Precorrin 4. S-Adenosyl-L-methionine + Precorrin 3B <=> S-Adenosyl-L-homocysteine + Precorrin 4 (R05180, EC 2.1.1.131). Catalysed by precorrin-3B C17-methyltransferase / cobalt-factor III methyltransferase: Desti_5605.
Step 5: Precorrin 4 => Precorrin 5. S-Adenosyl-L-methionine + Precorrin 4 <=> S-Adenosyl-L-homocysteine + Precorrin 5 (R05181, EC 2.1.1.133). Catalysed by precorrin-4/cobalt-precorrin-4 C11-methyltransferase: Desti_5603.
Step 6: Precorrin 5 => Precorrin 6X. Reaction R05219. No gene is listed for this step.

The pathway described above: Biosynthesis of cofactors - Desulfomonile tiedjei
KEGG pathway dti01240
Class: Pathway map
